Glucosinolate biosynthesis in an organism or community that the file does not name
Subsystem of Model Exported from COBRA Toolbox (emilpaulitz/PCM), a genome-scale metabolic model of an organism or community that the file does not name. It holds 6 reactions and 1 gene.

1. L-Leucine:2-oxoglutarate aminotransferase, EC 2.6.1.42
   alpha-Ketoglutarate, 2-Oxoglutarate + L-Leucine + 0.0860859 prot_G00752 -> Glutamate + 4-Methyl-2-oxopentanoate  (chloroplast)
   Genes: ATShahdara_3G45570
   Rhea 18321, 18322; KEGG R01090; MetaNetX MNXR192685

2. L-Leucine:2-oxoglutarate aminotransferase (reversible), EC 2.6.1.42
   Glutamate + 4-Methyl-2-oxopentanoate + 0.148806 prot_G00752 -> alpha-Ketoglutarate, 2-Oxoglutarate + L-Leucine  (chloroplast)
   Genes: ATShahdara_3G45570
   Rhea 18321, 18322; KEGG R01090; MetaNetX MNXR192685

3. L-Valine:2-oxoglutarate aminotransferase, EC 2.6.1.42
   alpha-Ketoglutarate, 2-Oxoglutarate + L-Valine + 0.0846861 prot_G00752 -> Glutamate + 3-Methyl-2-oxobutanoate  (chloroplast)
   Genes: ATShahdara_3G45570
   Rhea 24813, 24814; KEGG R01214; MetaNetX MNXR96230

4. L-Valine:2-oxoglutarate aminotransferase (reversible), EC 2.6.1.42
   Glutamate + 3-Methyl-2-oxobutanoate + 0.0598643 prot_G00752 -> alpha-Ketoglutarate, 2-Oxoglutarate + L-Valine  (chloroplast)
   Genes: ATShahdara_3G45570
   Rhea 24813, 24814; KEGG R01214; MetaNetX MNXR96230

5. L-Isoleucine:2-oxoglutarate aminotransferase, EC 2.6.1.42
   alpha-Ketoglutarate, 2-Oxoglutarate + H+, proton + L-Isoleucine + 0.0598643 prot_G00752 -> Glutamate + (S)-3-Methyl-2-oxopentanoic acid  (chloroplast)
   Genes: ATShahdara_3G45570
   Rhea 24801, 24802; KEGG R02199; MetaNetX MNXR198610

6. L-Isoleucine:2-oxoglutarate aminotransferase (reversible), EC 2.6.1.42
   Glutamate + (S)-3-Methyl-2-oxopentanoic acid + 0.0598643 prot_G00752 -> alpha-Ketoglutarate, 2-Oxoglutarate + H+, proton + L-Isoleucine  (chloroplast)
   Genes: ATShahdara_3G45570
   Rhea 24801, 24802; KEGG R02199; MetaNetX MNXR198610